RA3 (SystemsBioinformatics/pub-data): Valine, leucine and isoleucine biosynthesis
Organism: Pseudomonas putida KT2440
17 reactions and 12 genes.

reaction | equation | compartment | EC | gene rule | PMID
pyruvate:pyruvate acetaldehydetransferase (decarboxylating); | CO2 + (S)-2-Acetolactate <-> 2 Pyruvate | system | 2.2.1.6 | PP_4680 or PP_1157 or PP_3365 or PP_4679 | -
L-Valine:pyruvate aminotransferase | Pyruvate + L-Valine <-> L-Alanine + 3-Methyl-2-oxobutanoic acid | system | 2.6.1.66 | PP_1872 | -
acetyl-CoA:3-methyl-2-oxobutanoate C-acetyltransferase (thioester-hydrolysing, carboxymethyl-forming); | CoA + alpha-Isopropylmalate <-> H2O + Acetyl-CoA + 3-Methyl-2-oxobutanoic acid | system | 2.3.3.13 | PP_1025 | -
(R)-2,3-Dihydroxy-3-methylbutanoate hydro-lyase | (R)-2,3-Dihydroxy-3-methylbutanoate <-> H2O + 3-Methyl-2-oxobutanoic acid | system | 4.2.1.9 | PP_5128 | -
pyruvate:2-oxobutanoate acetaldehydetransferase (decarboxylating) | Pyruvate + 2-Oxobutanoate <-> CO2 + (S)-2-Aceto-2-hydroxybutanoate | system | 2.2.1.6 | PP_4680 or PP_1157 or PP_3365 or PP_4679 | -
(S)-2-Aceto-2-hydroxybutanoate:NADP+ oxidoreductase (isomerizing) | (S)-2-Aceto-2-hydroxybutanoate <-> (R)-3-Hydroxy-3-methyl-2-oxopentanoate | system | 1.1.1.86, 5.4.99.3 | PP_4678 | -
(R)-2,3-Dihydroxy-3-methylpentanoate:NADP+ oxidoreductase (isomerizing) | NADP+ + (R)-2,3-Dihydroxy-3-methylpentanoate <-> NADPH + H+ + (R)-3-Hydroxy-3-methyl-2-oxopentanoate | system | 1.1.1.86 | PP_4678 | -
(2R,3S)-3-methylmalate:NAD+ oxidoreductase | NADH + CO2 + H+ + 2-Oxobutanoate <-> NAD+ + D-erythro-3-Methylmalate | system | 1.1.1.85 | PP_1988 | -
2-methylmaleate hydratase; | H2O + 2-Methylmaleate <-> D-erythro-3-Methylmalate | system | 4.2.1.35 | PP_1985 or PP_1986 | -
L-Isoleucine:NAD+ oxidoreductase(deaminating) | H2O + NAD+ + L-Isoleucine <-> NADH + Ammonia + H+ + (S)-3-Methyl-2-oxopentanoic acid | system | 1.4.1.9 | PP_4617 | -
(R)-2,3-Dihydroxy-3-methylpentanoate hydro-lyase | (R)-2,3-Dihydroxy-3-methylpentanoate <-> H2O + (S)-3-Methyl-2-oxopentanoic acid | system | 4.2.1.9 | PP_5128 | -
(R)-2-Methylmalate hydro-lyase (2-methylmaleate-forming) | (R)-2-Methylmalate <-> H2O + 2-Methylmaleate | system | 4.2.1.35 | PP_1985 or PP_1986 | -
2-Isopropylmalate hydro-lyase | alpha-Isopropylmalate <-> H2O + 2-Isopropylmaleate | system | 4.2.1.33 | PP_1985 or PP_1986 | -
3-Isopropylmalate hydro-lyase | (2R,3S)-3-Isopropylmalate <-> H2O + 2-Isopropylmaleate | system | 4.2.1.33 | PP_1985 or PP_1986 | -
(2R,3S)-3-isopropylmalate:NAD+ oxidoreductase | NAD+ + (2R,3S)-3-Isopropylmalate <-> NADH + H+ + (2S)-2-Isopropyl-3-oxosuccinate | system | 1.1.1.85 | PP_1988 | -
(R)-2,3-Dihydroxy-3-methylbutanoate:NADP+ oxidoreductase (isomerizing) | NADP+ + (R)-2,3-Dihydroxy-3-methylbutanoate <-> NADPH + H+ + 3-Hydroxy-3-methyl-2-oxobutanoic acid | system | 1.1.1.86 | PP_4678 | -
(S)-2-Acetolactate methylmutase | (S)-2-Acetolactate <-> 3-Hydroxy-3-methyl-2-oxobutanoic acid | system | 1.1.1.86, 5.4.99.3 | PP_4678 | -

Genes: PP_4680, PP_1157, PP_3365, PP_4679, PP_1988, PP_1025, PP_1872, PP_4617, PP_1985, PP_1986, PP_4678, PP_5128